# Microbial metabolism in diverse environments - Bacillus sp. FJAT-18017
KEGG pathway bacf01120
Organism: Bacillus sp. FJAT-18017 (Prokaryotes > Bacteria > Bacilli > Bacillus)
Derived from the reference map by orthology, which does not show that the pathway is active here.
Only part of this genome's gene assignments is listed here.
Class: Pathway map

Phosphate acetyltransferase-acetate kinase pathway, acetyl-CoA => acetate (module M00579, complete in this genome):
1) Acetyl-CoA <=> Acetyl phosphate. Acetyl-CoA + Orthophosphate <=> CoA + Acetyl phosphate (R00230, EC 2.3.1.8). Catalysed by phosphate acetyltransferase: eutD (AM500_01715).
2) Acetyl phosphate <=> Acetate. ATP + Acetate <=> ADP + Acetyl phosphate (R00315, EC 2.7.2.1). Catalysed by acetate kinase: AM500_07760.

Assimilatory sulfate reduction, sulfate => H2S (module M00176, partly present):
1) Sulfate <=> Adenylyl sulfate. ATP + Sulfate <=> Diphosphate + Adenylyl sulfate (R00529, EC 2.7.7.4). Catalysed by sulfate adenylyltransferase: sat (AM500_03475).
2) Adenylyl sulfate <=> 3'-Phosphoadenylyl sulfate. ATP + Adenylyl sulfate <=> ADP + 3'-Phosphoadenylyl sulfate (R00509, EC 2.7.1.25). Catalysed by adenylylsulfate kinase: AM500_03480.
3) 3'-Phosphoadenylyl sulfate <=> Sulfite. Thioredoxin + 3'-Phosphoadenylyl sulfate <=> Thioredoxin disulfide + Sulfite + Adenosine 3',5'-bisphosphate (R02021, EC 1.8.4.8). Catalysed by phosphoadenosine phosphosulfate reductase: AM500_03470.
4) Sulfite <=> Hydrogen sulfide. Reaction R00858 or R00859.

Dissimilatory nitrate reduction, nitrate => ammonia (module M00530, partly present):
1) Nitrate <=> Nitrite. Nitrite + Acceptor + H2O <=> Nitrate + Reduced acceptor (R00798, EC 1.7.99.-). Catalysed by nitrate reductase (cytochrome), electron transfer subunit: AM500_14470.
2) Nitrite <=> Ammonia. Ammonia + 2 H2O + 6 Ferricytochrome c <=> Nitrite + 6 Ferrocytochrome c + 6 H+ (R05712, EC 1.7.2.2). Catalysed by nitrite reductase (cytochrome c-552): AM500_07465; cytochrome c nitrite reductase small subunit: AM500_07460.

Further reactions:
- Acetyl-CoA <=> Malonyl-CoA. ATP + Acetyl-CoA + HCO3- <=> ADP + Orthophosphate + Malonyl-CoA (R00742, EC 6.4.1.2). Catalysed by acetyl-CoA carboxylase carboxyl transferase subunit alpha: AM500_07860.
- Propanoyl-CoA <=> (S)-Methylmalonyl-CoA. ATP + Propanoyl-CoA + HCO3- <=> ADP + Orthophosphate + (S)-Methylmalonyl-CoA (R01859, EC 6.4.1.3). Catalysed by propionyl-CoA carboxylase beta subunit: AM500_09695.
- (R)-Methylmalonyl-CoA <=> Succinyl-CoA (R00833, EC 5.4.99.2). Catalysed by methylmalonyl-CoA mutase: AM500_09645, AM500_09650; methylmalonyl-CoA mutase, N-terminal domain: AM500_05755.
- Succinate <=> Fumarate. Quinone + Succinate <=> Hydroquinone + Fumarate (R02164, EC 1.3.5.1). Catalysed by succinate dehydrogenase flavoprotein subunit: sdhA (AM500_08190); succinate dehydrogenase iron-sulfur subunit: sdhB (AM500_08195).
- Catechol <=> 2-Hydroxymuconate semialdehyde. Catechol + Oxygen <=> 2-Hydroxymuconate semialdehyde (R00816, EC 1.13.11.2). Catalysed by catechol 2,3-dioxygenase: AM500_24625.
- 4-Methylcatechol <=> 2-Hydroxy-5-methyl-cis,cis-muconic semialdehyde. 4-Methylcatechol + Oxygen <=> 2-Hydroxy-5-methyl-cis,cis-muconic semialdehyde (R05295, EC 1.13.11.2). Catalysed by catechol 2,3-dioxygenase: AM500_24625.
- Acetyl-CoA <=> Pyruvate. 2 Reduced ferredoxin + Acetyl-CoA + CO2 + 2 H+ <=> 2 Oxidized ferredoxin + Pyruvate + CoA (R01196, EC 1.2.7.11). Catalysed by 2-oxoglutarate/2-oxoacid ferredoxin oxidoreductase subunit alpha: AM500_14985.
- Succinate <=> Succinyl-CoA. ATP + Succinate + CoA <=> ADP + Orthophosphate + Succinyl-CoA (R00405, EC 6.2.1.5). Catalysed by succinyl-CoA synthetase beta subunit: sucC (AM500_15285).
- Succinyl-CoA <=> 2-Oxoglutarate. 2 Reduced ferredoxin + Succinyl-CoA + CO2 + 2 H+ <=> 2 Oxidized ferredoxin + 2-Oxoglutarate + CoA (R01197, EC 1.2.7.11, 1.2.7.3). Catalysed by 2-oxoglutarate/2-oxoacid ferredoxin oxidoreductase subunit alpha: AM500_14985.
- 2-Oxoglutarate <=> L-Glutamate. L-Glutamate + NADP+ + H2O <=> 2-Oxoglutarate + Ammonia + NADPH + H+ (R00248, EC 1.4.1.13). Catalysed by glutamate synthase (NADPH) large chain: AM500_21795.
- 3-Phospho-D-glycerate <=> 3-Phospho-D-glyceroyl phosphate. ATP + 3-Phospho-D-glycerate <=> ADP + 3-Phospho-D-glyceroyl phosphate (R01512, EC 2.7.2.3). Catalysed by phosphoglycerate kinase: pgk (AM500_02975).
- D-Glyceraldehyde 3-phosphate <=> Glycerone phosphate (R01015, EC 5.3.1.1). Catalysed by triosephosphate isomerase (TIM): tpiA (AM500_02980).
- D-Glyceraldehyde 3-phosphate + Glycerone phosphate <=> D-Fructose 1,6-bisphosphate. D-Fructose 1,6-bisphosphate <=> Glycerone phosphate + D-Glyceraldehyde 3-phosphate (R01068, EC 4.1.2.13). Catalysed by fructose-bisphosphate aldolase, class II: AM500_01870.
- D-Fructose 1,6-bisphosphate <=> D-Fructose 6-phosphate. D-Fructose 1,6-bisphosphate + H2O <=> D-Fructose 6-phosphate + Orthophosphate (R00762, EC 3.1.3.11). Catalysed by fructose-1,6-bisphosphatase II: glpX (AM500_01885).
- D-Erythrose 4-phosphate + Glycerone phosphate <=> Sedoheptulose 1,7-bisphosphate. Sedoheptulose 1,7-bisphosphate <=> Glycerone phosphate + D-Erythrose 4-phosphate (R01829, EC 4.1.2.13). Catalysed by fructose-bisphosphate aldolase, class II: AM500_01870.
- 5-Oxopentanoate <=> Glutarate. 5-Oxopentanoate + NAD+ + H2O <=> Glutarate + NADH + H+ (R02401, EC 1.2.1.20). Catalysed by succinate-semialdehyde dehydrogenase / glutarate-semialdehyde dehydrogenase: gabD (AM500_16570).
- 2-Phospho-D-glycerate <=> Phosphoenolpyruvate. 2-Phospho-D-glycerate <=> Phosphoenolpyruvate + H2O (R00658, EC 4.2.1.11). Catalysed by enolase 1/2/3: eno (AM500_02990).
- D-Fructose 6-phosphate <=> alpha-D-Glucose 6-phosphate. alpha-D-Glucose 6-phosphate <=> D-Fructose 6-phosphate (R13199, EC 5.3.1.9). Catalysed by glucose-6-phosphate isomerase: AM500_06730.
- alpha-D-Glucose 6-phosphate <=> beta-D-Glucose 6-phosphate (R02739, EC 5.3.1.9). Catalysed by glucose-6-phosphate isomerase: AM500_06730.
- Phenylacetyl-CoA <=> 2-(1,2-Epoxy-1,2-dihydrophenyl)acetyl-CoA. Phenylacetyl-CoA + Oxygen + NADPH + H+ <=> 2-(1,2-Epoxy-1,2-dihydrophenyl)acetyl-CoA + H2O + NADP+ (R09838, EC 1.14.13.149). Catalysed by ring-1,2-phenylacetyl-CoA epoxidase subunit PaaA: paaA (AM500_11825).
- (3S)-3-Hydroxyadipyl-CoA <=> 3-Oxoadipyl-CoA. (3S)-3-Hydroxyadipyl-CoA + NAD+ <=> 3-Oxoadipyl-CoA + NADH + H+ (R06941, EC 1.1.1.157). Catalysed by 3-hydroxybutyryl-CoA dehydrogenase: AM500_11785.
- Acetate <=> Acetyl-CoA. ATP + Acetate + CoA <=> AMP + Diphosphate + Acetyl-CoA (R00235, EC 6.2.1.1). Catalysed by acetyl-CoA synthetase: AM500_07640.
- D-Galacturonate <=> D-Tagaturonate (R01983, EC 5.3.1.12). Catalysed by glucuronate isomerase: AM500_22275.
- 2-Dehydro-3-deoxy-D-gluconate <=> 2-Dehydro-3-deoxy-6-phospho-D-gluconate. ATP + 2-Dehydro-3-deoxy-D-gluconate <=> ADP + 2-Dehydro-3-deoxy-6-phospho-D-gluconate (R01541, EC 2.7.1.45). Catalysed by 2-dehydro-3-deoxygluconokinase: AM500_06250, AM500_22280.
- Glycolate <=> Glyoxylate. Glycolate + Oxygen <=> Glyoxylate + Hydrogen peroxide (R00475, EC 1.1.3.15). Catalysed by glycolate dehydrogenase iron-sulfur subunit: AM500_16370.
- Glycolate <=> Glyoxylate. Glycolate + Acceptor <=> Glyoxylate + Reduced acceptor (R00476, EC 1.1.99.14). Catalysed by glycolate dehydrogenase iron-sulfur subunit: AM500_16370.
- Pyruvate <=> Acetyl-CoA. Pyruvate + CoA + NAD+ <=> Acetyl-CoA + CO2 + NADH + H+ (R00209, EC 1.2.1.104). Catalysed by pyruvate dehydrogenase E1 component subunit alpha: AM500_11740, AM500_16075.
- Succinate semialdehyde <=> Succinate. Succinate semialdehyde + NAD+ + H2O <=> Succinate + NADH + H+ (R00713, EC 1.2.1.16). Catalysed by succinate-semialdehyde dehydrogenase / glutarate-semialdehyde dehydrogenase: gabD.
- Succinate semialdehyde <=> Succinate. Succinate semialdehyde + NADP+ + H2O <=> Succinate + NADPH + H+ (R00714, EC 1.2.1.16, 1.2.1.79). Catalysed by succinate-semialdehyde dehydrogenase / glutarate-semialdehyde dehydrogenase: gabD.
- (S)-3-Hydroxybutanoyl-CoA <=> Acetoacetyl-CoA. (S)-3-Hydroxybutanoyl-CoA + NADP+ <=> Acetoacetyl-CoA + NADPH + H+ (R01976, EC 1.1.1.157). Catalysed by 3-hydroxybutyryl-CoA dehydrogenase: AM500_11785.
- L-Glutamate <=> L-Glutamine. 2 L-Glutamate + NADP+ <=> L-Glutamine + 2-Oxoglutarate + NADPH + H+ (R00114, EC 1.4.1.13). Catalysed by glutamate synthase (NADPH) large chain: AM500_21795.
- 2-Oxoglutarate <=> Succinyl-CoA. 2-Oxoglutarate + CoA + NAD+ <=> Succinyl-CoA + CO2 + NADH + H+ (R08549, EC 1.2.1.105). Catalysed by 2-oxoglutarate dehydrogenase E1 component: AM500_01170.
- 3-Phospho-D-glycerate <=> 3-Phosphonooxypyruvate. 3-Phospho-D-glycerate + NAD+ <=> 3-Phosphonooxypyruvate + NADH + H+ (R01513, EC 1.1.1.95). Catalysed by D-3-phosphoglycerate dehydrogenase / 2-oxoglutarate reductase: AM500_04960.
- D-Lysine <=> 6-Amino-2-oxohexanoate. D-Lysine + 2-Oxo acid <=> 6-Amino-2-oxohexanoate + D-Amino acid (R02851, EC 2.6.1.21). Catalysed by D-alanine transaminase: AM500_07515.
- L-Serine <=> O-Acetyl-L-serine. L-Serine + Acetyl-CoA <=> O-Acetyl-L-serine + CoA (R00586, EC 2.3.1.30). Catalysed by serine O-acetyltransferase: AM500_00340.
- Hydrogen sulfide + O-Acetyl-L-serine <=> Acetate + L-Cysteine. O-Acetyl-L-serine + Hydrogen sulfide <=> L-Cysteine + Acetate (R00897, EC 2.5.1.47). Catalysed by cysteine synthase: AM500_14610.
- alpha-D-Glucose 6-phosphate <=> beta-D-Fructose 6-phosphate (R02740, EC 5.3.1.9). Catalysed by glucose-6-phosphate isomerase: AM500_06730.
- 2,3-Dihydroxytoluene <=> 2-Hydroxy-6-keto-2,4-heptadienoate. 2,3-Dihydroxytoluene + Oxygen <=> 2-Hydroxy-6-keto-2,4-heptadienoate (R04089, EC 1.13.11.2). Catalysed by catechol 2,3-dioxygenase: AM500_24625.
- (S)-Allantoin <=> Allantoate. (S)-Allantoin + H2O <=> Allantoate (R02425, EC 3.5.2.5). Catalysed by allantoinase: AM500_03280.
- (S)-Ureidoglycolate <=> Oxalureate. (S)-Ureidoglycolate + NAD+ <=> Oxalureate + NADH + H+ (R02935, EC 1.1.1.350). Catalysed by ureidoglycolate dehydrogenase (NAD+): AM500_03320, AM500_03325.
- (S)-Ureidoglycolate <=> Oxalureate. (S)-Ureidoglycolate + NADP+ <=> Oxalureate + NADPH + H+ (R02936, EC 1.1.1.154). Catalysed by ureidoglycolate dehydrogenase (NAD+): AM500_03320, AM500_03325.
- Acrylic acid <=> Acrylamide. Acrylic acid + Ammonia <=> Acrylamide + H2O (R05551, EC 3.5.1.4). Catalysed by amidase: AM500_23555.
- D-Glucose 1-phosphate <=> UDP-glucose. UTP + D-Glucose 1-phosphate <=> Diphosphate + UDP-glucose (R00289, EC 2.7.7.9). Catalysed by UTP--glucose-1-phosphate uridylyltransferase: AM500_06935.
- D-Fructose 1-phosphate <=> Glycerone phosphate. D-Fructose 1-phosphate <=> Glycerone phosphate + D-Glyceraldehyde (R02568, EC 4.1.2.13). Catalysed by fructose-bisphosphate aldolase, class II: AM500_01870.
- beta-D-Glucose <=> beta-D-Glucose 6-phosphate. ATP + beta-D-Glucose <=> ADP + beta-D-Glucose 6-phosphate (R01600, EC 2.7.1.2). Catalysed by glucokinase: AM500_09230.
- alpha-D-Glucose <=> alpha-D-Glucose 6-phosphate. ATP + alpha-D-Glucose <=> ADP + alpha-D-Glucose 6-phosphate (R01786, EC 2.7.1.2). Catalysed by glucokinase: AM500_09230.
- Butanoyl-CoA <=> Crotonoyl-CoA. Butanoyl-CoA + FAD <=> FADH2 + Crotonoyl-CoA (R01175, EC 1.3.8.1). Catalysed by butyryl-CoA dehydrogenase: AM500_01830.
- Benzoyl phosphate <=> Benzoate. Benzoyl phosphate + H2O <=> Benzoate + Orthophosphate (R01421, EC 3.6.1.7). Catalysed by acylphosphatase: AM500_17200.
- D-Glucuronate <=> D-Fructuronate (R01482, EC 5.3.1.12). Catalysed by glucuronate isomerase: AM500_22275.
- O-Phospho-L-homoserine <=> L-Threonine. O-Phospho-L-homoserine + H2O <=> L-Threonine + Orthophosphate (R01466, EC 4.2.3.1). Catalysed by threonine synthase: AM500_18515.
- Oxamate + Carbamoyl phosphate <=> Oxalureate. Carbamoyl phosphate + Oxamate <=> Orthophosphate + Oxalureate (R02937, EC 2.1.3.5). Catalysed by oxamate carbamoyltransferase subunit AllF: AM500_03330.
- 3-Hydroxy-3-(4-methylpent-3-en-1-yl)glutaryl-CoA <=> 7-Methyl-3-oxo-6-octenoyl-CoA. 3-Hydroxy-3-(4-methylpent-3-en-1-yl)glutaryl-CoA <=> 7-Methyl-3-oxo-6-octenoyl-CoA + Acetate (R08090, EC 4.1.3.4). Catalysed by hydroxymethylglutaryl-CoA lyase: AM500_09815.
- 3-Sulfocatechol <=> 2-Hydroxymuconate. 3-Sulfocatechol + Oxygen + H2O <=> 2-Hydroxymuconate + Sulfite (R07795, EC 1.13.11.2). Catalysed by catechol 2,3-dioxygenase: AM500_24625.
- 3-Vinylcatechol <=> 2-Hydroxy-6-oxoocta-2,4,7-trienoate. 3-Vinylcatechol + Oxygen <=> 2-Hydroxy-6-oxoocta-2,4,7-trienoate (R05404, EC 1.13.11.2). Catalysed by catechol 2,3-dioxygenase: AM500_24625.
- 4-Chlorocatechol <=> 5-Chloro-2-hydroxymuconic semialdehyde. 4-Chlorocatechol + Oxygen <=> 5-Chloro-2-hydroxymuconic semialdehyde (R05406, EC 1.13.11.2). Catalysed by catechol 2,3-dioxygenase: AM500_24625.
- 2-Phenylacetamide <=> Phenylacetic acid. 2-Phenylacetamide + H2O <=> Phenylacetic acid + Ammonia (R02540, EC 3.5.1.4). Catalysed by amidase: AM500_23555.
- 3-Hydroxy-5-oxohexanoate <=> 3-Hydroxy-5-oxohexanoyl-CoA. 3-Hydroxy-5-oxohexanoate + Acetyl-CoA <=> 3-Hydroxy-5-oxohexanoyl-CoA + Acetate (R07832, EC 2.8.3.8). Catalysed by acetate CoA/acetoacetate CoA-transferase alpha subunit: AM500_22165.
- Benzamide <=> Benzoate. Benzamide + H2O <=> Benzoate + Ammonia (R05590, EC 3.5.1.4). Catalysed by amidase: AM500_23555.

Modules complete in this genome:
- Phosphate acetyltransferase-acetate kinase pathway, acetyl-CoA => acetate (M00579)
